De Novo Triacylglycerol Biosynthesis TG(18:4(6Z,9Z,12Z,15Z)/16:0/20:4(8Z,11Z,14Z,17Z)) (SMP0025779, PW026654)

Organism: Homo sapiens
Category: Metabolic

Summary:
A triglyceride (TG, triacylglycerol, TAG, or triacylglyceride) is an ester derived from glycerol and three fatty acids. Triglycerides are the main constituents of body fat in humans and other animals, as well as vegetable fat. They are also present in the blood to enable the bidirectional transference of adipose fat and blood glucose from the liver, and are a major component of human skin oils. (Wikipedia) De novo biosynthesis of triglycerides is also known as the phosphatidic acid pathway, and it is mainly associated with the liver and adipose tissue. All membrane-localized enzymes are coloured dark green in the image. First, dihydroxyacetone phosphate (or glycerone phosphate) from glycolysis is used by the cytosolic enzyme glycerol-3-phosphate dehydrogenase [NAD(+)] to synthesize sn-glycerol 3-phosphate. Second, the mitochondrial outer membrane enzyme glycerol-3-phosphate acyltransferase esterifies an acyl-group to the sn-1 position of sn-glycerol 3-phosphate to form 1-acyl-sn-glycerol 3-phosphate (lysophosphatidic acid or LPA). The next three steps are localized to the endoplasmic reticulum membrane. The enzyme 1-acyl-sn-glycerol-3-phosphate acyltransferase converts LPA into phosphatidic acid (1,2-diacyl-sn-glycerol 3-phosphate) by esterifying an acyl-group to the sn-2 position of the glycerol backbone. Next, magnesium-dependent phosphatidate phosphatase catalyzes the conversion of phosphatidic acid into diacylglycerol. Last, the enzyme diacylglycerol O-acyltransferase synthesizes triacylglycerol from diacylglycerol and a fatty acyl-CoA.

Proteins:
Glycerol-3-phosphate acyltransferase 1, mitochondrial (GPAM, Q9HCL2); Glycerol-3-phosphate dehydrogenase [NAD(+)], cytoplasmic (GPD1, P21695); 1-acyl-sn-glycerol-3-phosphate acyltransferase alpha (AGPAT1, Q99943); Diacylglycerol O-acyltransferase 1 (DGAT1, O75907); Phosphatidate phosphatase LPIN1 (LPIN1, Q14693)

Metabolites:
Coenzyme A; DG(18:4(6Z,9Z,12Z,15Z)/16:0/0:0); Dihydroxyacetone phosphate; Eicosatetraenoyl-CoA; Glycerol 3-phosphate; Hydrogen Ion; LPA(18:4(6Z,9Z,12Z,15Z)/0:0); NAD; NADH; PA(18:4(6Z,9Z,12Z,15Z)/16:0); Palmityl-CoA; Phosphate; Stearidonoyl-CoA; TG(18:4(6Z,9Z,12Z,15Z)/16:0/20:4(8Z,11Z,14Z,17Z)); Water

Steps:
1. NADH + Dihydroxyacetone phosphate + Hydrogen Ion => NAD + Glycerol 3-phosphate; enzyme: Glycerol-3-phosphate dehydrogenase [NAD(+)], cytoplasmic (GPD1)
2. Glycerol 3-phosphate + Stearidonoyl-CoA => Coenzyme A + LPA(18:4(6Z,9Z,12Z,15Z)/0:0); enzyme: Glycerol-3-phosphate acyltransferase 1, mitochondrial (GPAM)
3. Palmityl-CoA + LPA(18:4(6Z,9Z,12Z,15Z)/0:0) => Coenzyme A + PA(18:4(6Z,9Z,12Z,15Z)/16:0); enzyme: 1-acyl-sn-glycerol-3-phosphate acyltransferase alpha (AGPAT1)
4. Water + PA(18:4(6Z,9Z,12Z,15Z)/16:0) => DG(18:4(6Z,9Z,12Z,15Z)/16:0/0:0) + Phosphate; enzyme: Phosphatidate phosphatase LPIN1 (LPIN1)
5. DG(18:4(6Z,9Z,12Z,15Z)/16:0/0:0) + Eicosatetraenoyl-CoA => Coenzyme A + TG(18:4(6Z,9Z,12Z,15Z)/16:0/20:4(8Z,11Z,14Z,17Z)); enzyme: Diacylglycerol O-acyltransferase 1 (DGAT1)

Linked pathways:
Glycolysis via Dihydroxyacetone phosphate

References:
PMID 18238778, PMID 21873652, PMID 16214399, PMID 8944226, PMID 24549054, PMID 7772607, PMID 14702039, PMID 17974005